Lactobacillus ruminis SPM0211 (Tjmoutinho/Lactobacillus): Porphyrin and chlorophyll metabolism
Organism: Ligilactobacillus ruminis SPM0211
14 reactions and 1 gene.
The model file names no subsystems; reactions are grouped by the subsystem or pathway that their identifiers have in BiGG, VMH, KEGG or MetaCyc, so a group may be only a fragment of its pathway.

reaction | equation | compartment | EC | gene rule | PMID
rxn06937_c: L-Glutamate:tRNA(Glu) ligase (AMP-forming) | ATP + L-Glutamate + tRNA-Glu → PPi + AMP + H+ + L-Glutamyl-tRNA-Glu | cytosol | 6.1.1.17, 6.1.1.24 | 1040964_._3_._peg_._2231 | -
rxn02897_c: Nicotinate-nucleotide:dimethylbenzimidazole phospho-D-ribosyltransferase | Nicotinate ribonucleotide + Dimethylbenzimidazole → H+ + Niacin + alpha-Ribazole 5'-phosphate | cytosol | 2.4.2.21 | - | -
rxn03150_c: alpha-ribazole 5-phosphate phosphatase | H2O + alpha-Ribazole 5'-phosphate → Phosphate + alpha-Ribazole | cytosol | 3.1.3.73 | - | -
rxn03538_c: Adenosylcobalamin 5'-phosphate synthase | alpha-Ribazole + Adenosylcobinamide-GDP → H+ + GMP + Calomide | cytosol | 2.7.8.26 | - | -
rxn05029_c: ATP:cobinamide Cobeta-adenosyltransferase | ATP + H+ + Cobinamide → Triphosphate + Adenosyl cobinamide | cytosol | 2.5.1.17 | - | -
rxn03536_c: Adenosyl cobinamide kinase | ATP + Adenosyl cobinamide → ADP + H+ + Adenosyl cobinamide phosphate | cytosol | 2.7.1.156 | - | -
rxn03537_c: Adenosyl cobinamide phosphate guanyltransferase | GTP + Adenosyl cobinamide phosphate → PPi + H+ + Adenosylcobinamide-GDP | cytosol | 2.7.7.62 | - | -
rxn00224_c: protoheme ferro-lyase (protoporphyrin-forming) | Heme + 2 H+ → Protoporphyrin + Fe2+ | cytosol | 4.99.1.1 | - | -
rxn02304_c: Protoporphyrinogen-IX:oxygen oxidoreductase | 6 H2O + 2 Protoporphyrin → 3 O2 + 2 ProtoporphyrinogenIX | cytosol | 1.3.3.4 | - | -
rxn02303_c: Coproporphyrinogen:oxygen oxidoreductase(decarboxylating) | 2 H2O + 2 CO2 + ProtoporphyrinogenIX → O2 + 2 H+ + CoproporphyrinogenIII | cytosol | 1.3.3.3 | - | -
rxn02288_c: Uroporphyrinogen-III carboxy-lyase | 4 CO2 + CoproporphyrinogenIII → 4 H+ + UroporphyrinogenIII | cytosol | 4.1.1.37 | - | -
rxn02287_c: S-Adenosyl-L-methionine:uroporphyrin-III C-methyltransferase | 2 S-Adenosyl-L-methionine + UroporphyrinogenIII → 2 S-Adenosyl-homocysteine + H+ + Precorrin 2 | cytosol | 2.1.1.107 | - | -
rxn02774_c: S-Adenosyl-L-methionine:uroporphyrin-III C-methyltransferase | NAD + Precorrin 2 → NADH + 2 H+ + Sirohydrochlorin | cytosol | 1.3.1.76 | - | -
rxn02056_c: S-Adenosyl-L-methionine:uroporphyrin-III C-methyltransferase | Sirohydrochlorin + Fe2+ → 2 H+ + Siroheme | cytosol | 4.99.1.4 | - | -